A KEGG organism pathway
Organism: Chlamydia trachomatis F/SotonF3 (Prokaryotes > Bacteria > Chlamydiota > Chlamydia)
Projected from a reference pathway through KEGG orthologs, so not all of it need apply to this organism.
Only part of this genome's gene assignments is listed here.

Reaction sequence 1 (genes listed for only part of it):
1. GTP => 2,5-Diamino-6-(5-phospho-D-ribosylamino)pyrimidin-4(3H)-one. GTP + 4 H2O <=> Formate + 2,5-Diamino-6-(5-phospho-D-ribosylamino)pyrimidin-4(3H)-one + 2 Orthophosphate (R00425, EC 3.5.4.25). Catalysed by 3,4-dihydroxy 2-butanone 4-phosphate synthase / GTP cyclohydrolase II: SOTONF3_00776.
2. 2,5-Diamino-6-(5-phospho-D-ribosylamino)pyrimidin-4(3H)-one => Dihydroneopterin phosphate. 2,5-Diamino-6-(5-phospho-D-ribosylamino)pyrimidin-4(3H)-one <=> Dihydroneopterin phosphate + H2O (R11072, EC 4.2.1.160). Catalysed by 2,5-diamino-6-(5-phospho-D-ribosylamino)pyrimidin-4(3H)-one isomerase/dehydratase: SOTONF3_00342.
3. Dihydroneopterin phosphate => 7,8-Dihydroneopterin. Reaction R04621.
4. 7,8-Dihydroneopterin => 6-(Hydroxymethyl)-7,8-dihydropterin. 7,8-Dihydroneopterin <=> Glycolaldehyde + 6-(Hydroxymethyl)-7,8-dihydropterin (R03504, EC 4.1.2.25). Catalysed by 7,8-dihydroneopterin aldolase/epimerase/oxygenase: SOTONF3_00649.
5. 6-(Hydroxymethyl)-7,8-dihydropterin => 6-Hydroxymethyl-7,8-dihydropterin diphosphate. ATP + 6-(Hydroxymethyl)-7,8-dihydropterin <=> AMP + 6-Hydroxymethyl-7,8-dihydropterin diphosphate (R03503, EC 2.7.6.3). Catalysed by 2-amino-4-hydroxy-6-hydroxymethyldihydropteridine diphosphokinase / dihydropteroate synthase: SOTONF3_00648.
6. From the product of step 4: 6-(Hydroxymethyl)-7,8-dihydropterin => Dihydropteroate. 6-(Hydroxymethyl)-7,8-dihydropterin + 4-Aminobenzoate <=> Dihydropteroate + H2O (R03066, EC 2.5.1.15). Catalysed by 2-amino-4-hydroxy-6-hydroxymethyldihydropteridine diphosphokinase / dihydropteroate synthase: SOTONF3_00648.
7. From the product of step 5: 6-Hydroxymethyl-7,8-dihydropterin diphosphate => Dihydropteroate. 6-Hydroxymethyl-7,8-dihydropterin diphosphate + 4-Aminobenzoate <=> Diphosphate + Dihydropteroate (R03067, EC 2.5.1.15). Catalysed by 2-amino-4-hydroxy-6-hydroxymethyldihydropteridine diphosphokinase / dihydropteroate synthase: SOTONF3_00648.
8. Dihydropteroate => Dihydrofolate. ATP + Dihydropteroate + L-Glutamate <=> ADP + Orthophosphate + Dihydrofolate (R02237, EC 6.3.2.12, 6.3.2.17). Catalysed by dihydrofolate synthase / folylpolyglutamate synthase: SOTONF3_00646.
9. Dihydrofolate <=> Tetrahydrofolate. Tetrahydrofolate + NAD+ <=> Dihydrofolate + NADH + H+ (R00936, EC 1.5.1.3). Catalysed by dihydrofolate reductase: SOTONF3_00647. Alternatively: Tetrahydrofolate + NADP+ <=> Dihydrofolate + NADPH + H+ (R00939, EC 1.5.1.3). Catalysed by dihydrofolate reductase: SOTONF3_00647.

Further reactions:
- 7,8-Dihydroneopterin => 7,8-Dihydroxanthopterin. 7,8-Dihydroneopterin + Oxygen <=> 7,8-Dihydroxanthopterin + Formate + Glycolaldehyde (R11037, EC 1.13.11.81). Catalysed by 7,8-dihydroneopterin aldolase/epimerase/oxygenase: SOTONF3_00649.
- 7,8-Dihydroneopterin <=> 7,8-Dihydromonapterin (R11073, EC 5.1.99.8). Catalysed by 7,8-dihydroneopterin aldolase/epimerase/oxygenase: SOTONF3_00649.
- Dihydrofolate <=> Folate. Dihydrofolate + NAD+ <=> Folate + NADH + H+ (R02235, EC 1.5.1.3). Catalysed by dihydrofolate reductase: SOTONF3_00647.
- Folate => Tetrahydrofolate. Tetrahydrofolate + 2 NAD+ <=> Folate + 2 NADH + 2 H+ (R00937, EC 1.5.1.3). Catalysed by dihydrofolate reductase: SOTONF3_00647.
- Tetrahydrofolate <=> THF-L-glutamate. ATP + Tetrahydrofolate + L-Glutamate <=> ADP + Orthophosphate + THF-L-glutamate (R00942, EC 6.3.2.17). Catalysed by dihydrofolate synthase / folylpolyglutamate synthase: SOTONF3_00646.
- Folate => Tetrahydrofolate. Tetrahydrofolate + 2 NADP+ <=> Folate + 2 NADPH + 2 H+ (R00940, EC 1.5.1.3). Catalysed by dihydrofolate reductase: SOTONF3_00647.
- Dihydrofolate <=> Folate. Dihydrofolate + NADP+ <=> Folate + NADPH + H+ (R02236, EC 1.5.1.3). Catalysed by dihydrofolate reductase: SOTONF3_00647.
- 7,8-Dihydrobiopterin => Tetrahydrobiopterin. Tetrahydrobiopterin + NADP+ <=> 7,8-Dihydrobiopterin + NADPH + H+ (R11765, EC 1.5.1.3). Catalysed by dihydrofolate reductase: SOTONF3_00647.
- THF-polyglutamate <=> THF-polyglutamate. ATP + THF-polyglutamate(n) + L-Glutamate <=> ADP + Orthophosphate + THF-polyglutamate(n+1) (R04241, EC 6.3.2.17). Catalysed by dihydrofolate synthase / folylpolyglutamate synthase: SOTONF3_00646.

The pathway described above: Folate biosynthesis - Chlamydia trachomatis F/SotonF3
KEGG pathway ctrf00790
Class: Metabolism > Metabolism of cofactors and vitamins

Modules complete in this genome:
- Tetrahydrofolate biosynthesis, mediated by ribA and trpF, GTP => THF (M00840)
